Coxiella burnetii RSA 493 SEED model (ModelSEED/ProjectNotebooks): MLST
Organism: Coxiella burnetii RSA 493
3 reactions and 2 genes.

1. ATP:(d)GMP phosphotransferase (rxn01509), EC 2.7.4.8
   ATP + dGMP <=> ADP + dGDP  (cytosol)
   Genes: peg.288

2. ATP:(d)GMP phosphotransferase (rxn00239), EC 2.7.4.8
   ATP + GMP <=> ADP + GDP  (cytosol)
   Genes: peg.288

3. D-Glyceraldehyde-3-phosphate ketol-isomerase (rxn00747), EC 5.3.1.1
   Glyceraldehyde3-phosphate <=> Glycerone-phosphate  (cytosol)
   Genes: peg.1377